Microbial metabolism in diverse environments - Candidatus Phytoplasma oryzae
KEGG pathway poe01120
Organism: Candidatus Phytoplasma oryzae (Prokaryotes > Bacteria > Mycoplasmatota > Phytoplasma)
The steps and any description are KEGG's general ones. This genome's genes are matched to them by orthology.
Only part of this genome's gene assignments is listed here.
Class: Pathway map

Phosphate acetyltransferase-acetate kinase pathway, acetyl-CoA => acetate (module M00579, complete in this genome)
1. Acetyl-CoA <=> Acetyl phosphate. Acetyl-CoA + Orthophosphate <=> CoA + Acetyl phosphate (R00230, EC 2.3.1.8). Catalysed by putative phosphotransacetylase: pduL (PIE28_00760).
2. Acetyl phosphate <=> Acetate. ATP + Acetate <=> ADP + Acetyl phosphate (R00315, EC 2.7.2.1). Catalysed by acetate kinase: PIE28_01300.

Further reactions
* D-Glyceraldehyde 3-phosphate <=> Glycerone phosphate (R01015, EC 5.3.1.1). Catalysed by triosephosphate isomerase (TIM): tpiA (PIE28_00855).
* Glycine <=> L-Serine. 5,10-Methylenetetrahydrofolate + Glycine + H2O <=> Tetrahydrofolate + L-Serine (R00945, EC 2.1.2.1). Catalysed by glycine hydroxymethyltransferase: PIE28_00495.
* D-Fructose 6-phosphate <=> D-Fructose 1,6-bisphosphate. ATP + D-Fructose 6-phosphate <=> ADP + D-Fructose 1,6-bisphosphate (R00756, EC 2.7.1.11). Catalysed by 6-phosphofructokinase 1: PIE28_00470.
* Pyruvate <=> Phosphoenolpyruvate. ATP + Pyruvate <=> ADP + Phosphoenolpyruvate (R00200, EC 2.7.1.40). Catalysed by pyruvate kinase: pyk (PIE28_01175).
* Pyruvate <=> Acetyl-CoA. Pyruvate + CoA + NAD+ <=> Acetyl-CoA + CO2 + NADH + H+ (R00209, EC 1.2.1.104). Catalysed by pyruvate dehydrogenase E1 component subunit alpha: pdhA (PIE28_00895); dihydrolipoyl dehydrogenase: lpdA (PIE28_00915).
* 2-Oxoglutarate <=> Succinyl-CoA. 2-Oxoglutarate + CoA + NAD+ <=> Succinyl-CoA + CO2 + NADH + H+ (R08549, EC 1.2.1.105). Catalysed by dihydrolipoyl dehydrogenase: lpdA.
* L-Glutamate <=> L-Glutamyl-tRNA(Glu). tRNA(Glu) + L-Glutamate + ATP <=> L-Glutamyl-tRNA(Glu) + Diphosphate + AMP (R05578, EC 6.1.1.17). Catalysed by glutamyl-tRNA synthetase: gltX (PIE28_01750).
* L-Serine <=> 5,10-Methylenetetrahydromethanopterin. L-Serine + 5,6,7,8-Tetrahydromethanopterin <=> 5,10-Methylenetetrahydromethanopterin + Glycine + H2O (R09099, EC 2.1.2.1). Catalysed by glycine hydroxymethyltransferase: PIE28_00495.
* 3'-Phosphoadenylyl sulfate <=> Adenylyl sulfate. 3'-Phosphoadenylyl sulfate + H2O <=> Adenylyl sulfate + Orthophosphate (R00508, EC 3.1.3.7). Catalysed by bifunctional oligoribonuclease and PAP phosphatase NrnA: PIE28_01415.

Modules complete in this genome
* Phosphate acetyltransferase-acetate kinase pathway, acetyl-CoA => acetate (M00579)
